bin_066 (David-Lee86/min-com-choc): L-cysteine degradation II
Organism: an organism or community that the file does not name
3 reactions and 1 gene.

1. RXN-15129
   L-cysteine -> 2-aminoprop-2-enoate + hydrogen sulfide  (cytosol)

2. RXN-15124
   2-aminoprop-2-enoate -> 2-iminopropanoate  (cytosol)

3. RXN-15127
   2-iminopropanoate + H2O -> pyruvate + ammonium  (cytosol)
   Genes: bin_066_contig33_49_240_-